Glutamate metabolism in Lactobacillus rhamnosus LMS2-1
Subsystem of AGORA 1.03 Lactobacillus rhamnosus LMS2-1, a genome-scale metabolic model of Lactobacillus rhamnosus LMS2-1. It holds 5 reactions and 5 genes.

1. glutamate racemase, EC 5.1.1.3
   D-Glutamate <=> L-glutamate(1-)  (cytosol)
   Genes: 525361.3.peg.1894

2. Glutamine Synthetase, EC 6.3.1.2
   ATP + L-glutamate(1-) + Ammonium => ADP + L-glutamine + H+ + phosphate  (cytosol)
   Genes: 525361.3.peg.648

3. L-Glutamate:NADP+ oxidoreductase (transaminating)
   2 L-glutamate(1-) + NADP+ <=> 2-Oxoglutarate + L-glutamine + H+ + NADPH  (cytosol)
   Genes: 525361.3.peg.1502

4. glutamate dehydrogenase (NADP), EC 1.4.1.13, 1.4.1.3, 1.4.1.4
   L-glutamate(1-) + H2O + NADP+ <=> 2-Oxoglutarate + H+ + NADPH + Ammonium  (cytosol)
   Genes: 525361.3.peg.2132

5. glutamate synthase (NADPH), EC 1.4.1.13
   2-Oxoglutarate + L-glutamine + H+ + NADPH => 2 L-glutamate(1-) + NADP+  (cytosol)
   Genes: 525361.3.peg.1502 and 525361.3.peg.1503

Genes: 525361.3.peg.648, 525361.3.peg.2132, 525361.3.peg.1502, 525361.3.peg.1894, 525361.3.peg.1503